Lactobacillus salivarius str. Ren (Tjmoutinho/Lactobacillus): Taurine and hypotaurine metabolism
Organism: Ligilactobacillus salivarius str. Ren
3 reactions and 4 genes.
The model file names no subsystems; reactions are grouped by the subsystem or pathway that their identifiers have in BiGG, VMH, KEGG or MetaCyc, so a group may be only a fragment of its pathway.

1. ATP:acetate phosphotransferase, EC 2.7.2.1, 2.7.2.15
   ATP + Acetate <=> ADP + Acetylphosphate  (cytosol)
   Genes: 1194971_._3_._peg_._1063 or 1194971_._3_._peg_._1261

2. acetyl-CoA:phosphate acetyltransferase, EC 2.3.1.8
   Phosphate + Acetyl-CoA <=> CoA + Acetylphosphate  (cytosol)
   Genes: 1194971_._3_._peg_._1101

3. L-arginine:taurine amidinotransferase, EC 2.1.4.1
   L-Arginine + Taurine <=> Ornithine + Taurocyamine  (cytosol)
   Genes: 1194971_._3_._peg_._1779

Genes: 1194971_._3_._peg_._1063, 1194971_._3_._peg_._1261, 1194971_._3_._peg_._1779, 1194971_._3_._peg_._1101